Gut microbiome atlas model msp_0968c: genome-scale metabolic model of Veillonella magna (metagenomic species pangenome msp_0968c)
An automatically built model of a metagenomic species pangenome from the Human Gut Microbiome Atlas. It has no gene rules.

The model has 1524 reactions, 1500 metabolites and 0 genes. Metabolites by compartment: cytosol 1361, boundary 138, extracellularC 1.
The model file names no subsystems; reactions are grouped by the subsystem or pathway that their identifiers have in BiGG, VMH, KEGG or MetaCyc, so a group may be only a fragment of its pathway.

Subsystems (reactions, genes):
- Reactions with no subsystem: 407, 0
- Transport: 149, 0
- Exchange and demand reactions: 130, 0
- Purine metabolism: 75, 0
- Pyrimidine metabolism: 51, 0
- Porphyrin and chlorophyll metabolism: 49, 0
- Cysteine and methionine metabolism: 33, 0
- Fatty acid biosynthesis: 33, 0
- Arginine and proline metabolism: 24, 0
- Glycolysis / Gluconeogenesis: 20, 0
- Glycine, serine and threonine metabolism: 20, 0
- Phenylalanine, tyrosine and tryptophan biosynthesis: 20, 0
- One carbon pool by folate: 17, 0
- Aminoacyl-tRNA biosynthesis: 17, 0
- Alanine, aspartate and glutamate metabolism: 16, 0
- Pentose phosphate pathway: 16, 0
- Terpenoid backbone biosynthesis: 16, 0
- Lipopolysaccharide biosynthesis: 16, 0
- Folate biosynthesis: 14, 0
- Lysine biosynthesis: 14, 0
- Nicotinate and nicotinamide metabolism: 13, 0
- Histidine metabolism: 13, 0
- Pantothenate and CoA biosynthesis: 12, 0
- Ubiquinone and other terpenoid-quinone biosynthesis: 12, 0
- Valine, leucine and isoleucine biosynthesis: 12, 0
- Amino sugar and nucleotide sugar metabolism: 11, 0
- Glycerolipid metabolism: 11, 0
- Drug metabolism - other enzymes: 11, 0
- Riboflavin metabolism: 10, 0
- Pyruvate metabolism: 10, 0
- Glyoxylate and dicarboxylate metabolism: 10, 0
- Propanoate metabolism: 10, 0
- Butanoate metabolism: 10, 0
- Thiamine metabolism: 9, 0
- Tryptophan metabolism: 8, 0
- Primary bile acid biosynthesis: 8, 0
- Peptidoglycan biosynthesis: 8, 0
- Chloroalkane and chloroalkene degradation: 8, 0
- Nitrogen metabolism: 7, 0
- Galactose metabolism: 6, 0
- Citrate cycle (TCA cycle): 6, 0
- Glutathione metabolism: 6, 0
- Starch and sucrose metabolism: 6, 0
- Vitamin B6 metabolism: 5, 0
- Phenylalanine metabolism: 5, 0
- Pentose and glucuronate interconversions: 5, 0
- Sulfur metabolism: 5, 0
- Cyanoamino acid metabolism: 5, 0
- Steroid hormone biosynthesis: 5, 0
- Taurine and hypotaurine metabolism: 4, 0
- Fatty Acid Degradation: 4, 0
- D-Glutamine and D-glutamate metabolism: 4, 0
- Lysine degradation: 4, 0
- Glycerophospholipid metabolism: 4, 0
- Methane metabolism: 4, 0
- Valine, leucine and isoleucine degradation: 4, 0
- Biotin metabolism: 4, 0
- Fructose and mannose metabolism: 4, 0
- Selenocompound metabolism: 4, 0
- Chlorocyclohexane and chlorobenzene degradation: 4, 0
- Caffeine metabolism: 4, 0
- Carbon fixation in photosynthetic organisms: 3, 0
- D-Alanine metabolism: 3, 0
- Tyrosine metabolism: 3, 0
- Streptomycin biosynthesis: 3, 0
- Sphingolipid metabolism: 3, 0
- Ascorbate and aldarate metabolism: 3, 0
- D-Arginine and D-ornithine metabolism: 3, 0
- alpha-Linolenic acid metabolism: 3, 0
- Nitrotoluene degradation: 3, 0
- Carbon fixation pathways in prokaryotes: 2, 0
- Synthesis and degradation of ketone bodies: 2, 0
- beta-Alanine metabolism: 2, 0
- Inositol phosphate metabolism: 2, 0
- Styrene degradation: 2, 0
- Aminobenzoate degradation: 2, 0
- arsenate detoxification III (mycothiol): 2, 0
- Naphthalene degradation: 2, 0
- adenosylcobalamin biosynthesis II (aerobic): 2, 0
- tetrahydropteridine recycling: 2, 0
- Lipoic acid metabolism: 2, 0
- (aminomethyl)phosphonate degradation: 1, 0
- pyruvate fermentation to acetate and lactate I: 1, 0
- superoxide radicals degradation: 1, 0
- superpathway of chorismate metabolism: 1, 0
- S-methyl-5-thio-alpha-D-ribose 1-phosphate degradation II: 1, 0
- pentose phosphate pathway (oxidative branch) I: 1, 0
- beta-alanine biosynthesis II: 1, 0
- glycerol degradation V: 1, 0
- Fatty acid elongation: 1, 0
- superpathway of (Kdo)2-lipid A biosynthesis: 1, 0
- sedoheptulose bisphosphate bypass: 1, 0
- L-lysine biosynthesis I: 1, 0
- Benzoate degradation: 1, 0
- methylglyoxal degradation VI: 1, 0
- L-cysteine degradation III: 1, 0
- superpathway of seleno-compound metabolism: 1, 0
- arachidonate metabolites biosynthesis: 1, 0
- Caprolactam degradation: 1, 0
- poly(ribitol phosphate) wall teichoic acid biosynthesis I (B. subtilis): 1, 0
- Butirosin and neomycin biosynthesis: 1, 0
- Limonene and pinene degradation: 1, 0
- Phenylpropanoid biosynthesis: 1, 0
- Biosynthesis of ansamycins: 1, 0
- Biosynthesis of siderophore group nonribosomal peptides: 1, 0
- N-Glycan biosynthesis: 1, 0
- Ether lipid metabolism: 1, 0
- Glycosphingolipid biosynthesis - ganglio series: 1, 0
- Penicillin and cephalosporin biosynthesis: 1, 0
- UREA CYCLE: 1, 0
- vancomycin resistance I: 1, 0
- Biosynthesis of unsaturated fatty acids: 1, 0
- enterobacterial common antigen biosynthesis: 1, 0
- superpathway of cytosolic glycolysis (plants), pyruvate dehydrogenase and TCA cycle: 1, 0
- superpathway of fatty acid biosynthesis II (plant): 1, 0
- superpathway of branched chain amino acid biosynthesis: 1, 0
- spermine and spermidine degradation I: 1, 0
- superpathway of phospholipid biosynthesis I (bacteria): 1, 0
- Flavone and flavonol biosynthesis: 1, 0
- Arachidonic acid metabolism: 1, 0
- Phosphonate and phosphinate metabolism: 1, 0
- sulfide oxidation III (persulfide dioxygenase): 1, 0
- ATP biosynthesis: 1, 0
- L-leucine degradation I: 1, 0

Biomass reaction Biomass_Bacteria: 54.613 H2O + 59.98 ATP + 0.001787 NAD + 4.5e-05 NADH + 0.000335 NADPH + 0.000112 NADP + 0.000168 CoA + 0.01128 NH3 + 0.000223 FAD + 0.000223 Pyridoxal phosphate + 0.000223 S-Adenosyl-L-methionine + 0.000279 Acetyl-CoA + 0.2557 L-Glutamate + 0.000223 Heme + 0.003008 Mn2+ + 0.5953 Glycine + 0.003008 Zn2+ + 0.4991 L-Alanine + 0.2091 GTP + 0.3334 L-Lysine + 0.2342 L-Aspartate + 0.000223 GSH + 0.00376 Sulfate + 0.2874 L-Arginine + 0.1298 CTP + 0.2557 L-Glutamine + 0.2097 L-Serine + 0.000223 TPP + 0.003008 Cu2+ + 0.1493 L-Methionine + 0.1401 UTP + 0.004512 Ca2+ + 0.05523 L-Tryptophan + 0.18 L-Phenylalanine + 0.134 L-Tyrosine + 3.1e-05 Malonyl-CoA + 9.8e-05 Succinyl-CoA + 0.08899 L-Cysteine + 0.000223 Tetrahydrofolate + 0.004512 Cl- + 0.4378 L-Leucine + 0.02481 dATP + 0.03327 Putrescine + 0.0921 L-Histidine + 0.000223 5-10-Methylenetetrahydrofolate + 0.2148 L-Proline + 0.2342 L-Asparagine + 0.003008 Co2+ + 0.4119 L-Valine + 0.2465 L-Threonine + 0.000223 10-Formyltetrahydrofolate + 0.000223 Chorismate + 0.000223 Riboflavin + 0.02561 dGTP + 0.007519 Mg + 0.006744 Spermidine + 0.2823 L-Isoleucine + 0.000223 5-Methyltetrahydrofolate + 0.02561 dCTP + 0.02481 TTP + 0.000223 Siroheme + 5.5e-05 Bactoprenyl diphosphate + 0.006767 Fe2+ + 0.006767 fe3 + 0.001345 two linked disacharide tripeptide murein units (uncrosslinked, middle of chain) + 0.000605 two disacharide linked murein units, tripeptide crosslinked tetrapeptide (A2pm->D-ala) (middle of chain) + 0.005381 two linked disacharide tetrapeptide murein units (uncrosslinked, middle of chain) + 0.005448 two disacharide linked murein units, tetrapeptide corsslinked tetrapeptide (A2pm->D-ala) (middle of chain) + 0.000673 three disacharide linked murein units (tetrapeptide crosslinked tetrapeptide (A2pm->D-ala) & tetrapeptide corsslinked tetrapeptide (A2pm->D-ala)) (middle of chain) => 59.81 ADP + 58.8062 Phosphate + 0.7498 PPi + 59.81 H+ + Biomass